One subsystem of iJO1366 (dn8-bit/Muacc), a genome-scale metabolic model of Escherichia coli str. K-12 substr. MG1655: 9 reactions and 8 genes.

1. methylglyoxal synthase, EC 4.2.3.3
   Dihydroxyacetone phosphate → Methylglyoxal + Phosphate  (cytoplasm)
   Genes: mgsA

2. L-Lactaldehyde:NADP+ 1-oxidoreductase, EC 1.1.1.21
   H+ + NADPH + Methylglyoxal → NADP+ + L-Lactaldehyde  (cytoplasm)

3. glyoxalase III, EC 4.2.1.130
   H2O + Methylglyoxal → H+ + D-Lactate  (cytoplasm)

4. lactoylglutathione lyase, EC 4.4.1.5
   Reduced glutathione + Methylglyoxal → (R)-S-Lactoylglutathione  (cytoplasm)
   Genes: gloA

5. hydroxyacylglutathione hydrolase, EC 3.1.2.6
   (R)-S-Lactoylglutathione + H2O → H+ + Reduced glutathione + D-Lactate  (cytoplasm)
   Genes: gloB

6. D-Lactaldehyde:NAD+ 1-oxidoreductase, EC 1.1.1.21
   H+ + NADH + Methylglyoxal → NAD+ + D-Lactaldehyde  (cytoplasm)
   Genes: gldA

7. lacaldehyde reductase (R-propane-1,2-diol forming), EC 1.1.1.77
   H+ + D-Lactaldehyde + NADH ⇌ NAD+ + (R)-Propane-1,2-diol  (cytoplasm)

8. aldose reductase (methylglyoxal), EC 1.1.1, 1.1.1.-
   H+ + NADPH + Methylglyoxal → NADP+ + Acetol  (cytoplasm)
   Genes: ((dkgA or dkgB) or yeaE) or gpr

9. Aminoacetone:oxygen oxidoreductase(deaminating)(flavin-containing), EC 1.4.3.21, 1.4.3.4, 1.4.3.6
   Aminoacetone + H2O + O2 → Hydrogen peroxide + Ammonium + Methylglyoxal  (cytoplasm)

Genes: mgsA, gloB, gloA, gldA, dkgA, dkgB, yeaE, gpr

Subsystem: Methylglyoxal Metabolism